Sulfur relay system - Vibrio sp. VB16
KEGG pathway viv04122
Organism: Vibrio sp. VB16 (Prokaryotes > Bacteria > other Gammaproteobacteria > Vibrio)
Genes are placed on KEGG's reference pathway by orthology. The organism may not use every step.
Only part of this genome's gene assignments is listed here.
Class: Genetic Information Processing > Folding, sorting and degradation

Ubiquitin and ubiquitin-like proteins (Ubls) are signalling messengers that control many cellular functions, such as cell proliferation, apoptosis, and DNA repair. It is suggested that Ub-protein modification evolved from prokaryotic sulfurtransfer systems. Molybdenum cofactor (Moco) and thiamin are sulfur-containing cofactors whose biosynthesis includes a key sulfur transfer step that uses unique sulfur carrier proteins, MoaD and ThiS. Ubiquitin, MoaD, and ThiS are all structurally related proteins whose C-termini are activated through adenylation by homologous E1-like enzymes. s2T biosynthesis may share similar chemistry with Moco and thiamin synthesis. In Saccharomyces cerevisiae, Urm1 and Uba4 function as part of a ubl protein conjugation system, though they have sequence homology to bacterial sulfur-transfer enzymes and the ability to function in sulfur transfer.

[Genes]
* thiI (IUZ65_003690): tRNA uracil 4-sulfurtransferase [K03151; EC 2.8.1.4]
* moaC (IUZ65_011255): cyclic pyranopterin monophosphate synthase [K03637; EC 4.6.1.17]
* moaB (IUZ65_011260): molybdopterin adenylyltransferase [K03638; EC 2.7.7.75]
* moaA (IUZ65_011265): GTP 3',8-cyclase [K03639; EC 4.1.99.22]
* tusA (IUZ65_000080): tRNA 2-thiouridine synthesizing protein A [K04085; EC 2.8.1.-]
